342451.11 (emmamglass/PATHGENN): Chlorocyclohexane and chlorobenzene degradation
Organism: Staphylococcus saprophyticus subsp. saprophyticus ATCC 15305 = NCTC 7292
8 reactions and 7 genes.
The model file names no subsystems; reactions are grouped by the subsystem or pathway that their identifiers have in BiGG, VMH, KEGG or MetaCyc, so a group may be only a fragment of its pathway.
The model names genes by KEGG entries, such as pig:EGT29_02090. These are probably homologs, not this organism's own genes.

1. 26DICHDIOX-RXN, EC 1.13.11.-
   2,6-Dichlorohydroquinone + H2O + O2 <=> Cl- + 2-Chloromaleylacetate + 2 H+  (cytosol)
   Genes: pig:EGT29_02090 or sch:Sphch_4024

2. Chloroacetic acid halidohydrolase, EC 3.8.1.2, 3.8.1.3
   H2O + Chloroacetic acid <=> H+ + Cl- + Glycolate  (cytosol)
   Genes: ssp:SSP0367 or jda:BW727_102047

3. 4-carboxymethylenebut-2-en-4-olide lactonohydrolase, EC 3.1.1.45
   trans-4-Carboxymethylenebut-2-en-4-olide + H2O <=> Maleylacetate + H+  (cytosol)
   Genes: llu:AKJ09_01258

4. 4-Carboxymethylenebut-2-en-4-olide lactonohydrolase, EC 3.1.1.45
   4-Carboxymethylenebut-2-en-4-olide + H2O <=> H+ + Maleylacetate  (cytosol)
   Genes: llu:AKJ09_01258

5. 4-carboxymethylenebut-2-en-4-olide lactonohydrolase, EC 3.1.1.45
   2,5-Dichloro-carboxymethylenebut-2-en-4-olide + H2O => 2,5-Dichloro-4-oxohex-2-enedioate + H+  (cytosol)
   Genes: llu:AKJ09_01258

6. 2,3,5-trichlorodienelactone lactonohydrolase, EC 3.1.1.45
   2,3,5-Trichlorodienelactone + H2O => 2,3,5-Trichloromaleylacetate + H+  (cytosol)
   Genes: llu:AKJ09_01258

7. Protoanemonin lactonohydrolase, EC 3.1.1.45
   Protoanemonin + H2O <=> cis-Acetylacrylate + H+  (cytosol)
   Genes: llu:AKJ09_01258

8. rxn03706, EC 1.13.11.2
   4-Chlorocatechol + O2 => 5-Chloro-2-hydroxymuconic semialdehyde + H+  (cytosol)
   Genes: ssp:SSP1577 or ssp:SSP0383

Genes: pig:EGT29_02090, sch:Sphch_4024, llu:AKJ09_01258, ssp:SSP1577, ssp:SSP0383, ssp:SSP0367, jda:BW727_102047